Beta oxidation of branched-chain fatty acids (mitochondrial) in Homo sapiens
Subsystem of model_modified (SysBioChalmers/EnzymeConstrained_humanModels), a genome-scale metabolic model of Homo sapiens. It holds 13 reactions and 9 genes.

1. Medium-Chain Acyl Coenzyme A Dehydrogenase, EC 1.3.8.7, 1.3.8.8
   4(R),8-dimethyl-nonanoyl-CoA + FAD -> 4(R),8-dimethyl-trans-2-nonenoyl-CoA + FADH2  (mitochondria)
   Genes: ACADM
   Evidence: PMID 10407780, 9819701, 9469587

2. HMR_3523, EC 4.2.1.17
   4(R),8-dimethyl-trans-2-nonenoyl-CoA + H2O -> 3(S)-hydroxy-4(R),8-dimethyl-nonanoyl-CoA  (mitochondria)
   Genes: HADHA and EHHADH and ECHS1
   Evidence: PMID 10407780, 9819701, 9469587

3. HMR_3524, EC 1.1.1.35, 1.1.1.211
   3(S)-hydroxy-4(R),8-dimethyl-nonanoyl-CoA + NAD+ -> 3-oxo-4(R),8-dimethyl-nonanoyl-CoA + H+ + NADH  (mitochondria)
   Genes: HSD17B10 and HADHA and HADH
   Evidence: PMID 10407780, 9819701, 9469587

4. HMR_3525, EC 2.3.1.16, 1.1.1.211
   3-oxo-4(R),8-dimethyl-nonanoyl-CoA + CoA -> 2(R),6-dimethyl-heptanoyl-CoA + acetyl-CoA  (mitochondria)
   Genes: HADHA and HADHB and ACAA2
   Evidence: PMID 10407780, 9819701, 9469587

5. HMR_3526, EC 5.1.99.4
   2(R),6-dimethyl-heptanoyl-CoA -> 2(S),6-dimethyl-heptanoyl-CoA  (mitochondria)
   Genes: AMACR
   Evidence: PMID 10407780, 9819701, 9469587

6. HMR_3527, EC 1.3.8.7, 1.3.8.8
   2(S),6-dimethyl-heptanoyl-CoA + FAD -> 2,6-dimethyl-trans-2-heptenoyl-CoA + FADH2  (mitochondria)
   Genes: ACADM
   Evidence: PMID 10407780, 9819701, 9469587

7. HMR_3528, EC 4.2.1.17
   2,6-dimethyl-trans-2-heptenoyl-CoA + H2O -> 3(S)-hydroxy-2(S),6-dimethyl-heptanoyl-CoA  (mitochondria)
   Genes: HADHA and EHHADH and ECHS1
   Evidence: PMID 9469587, 10407780, 9819701

8. HMR_3529, EC 1.1.1.35, 1.1.1.211
   3(S)-hydroxy-2(S),6-dimethyl-heptanoyl-CoA + NAD+ -> 3-oxo-(2S)-methylisocapryloyl-CoA + H+ + NADH  (mitochondria)
   Genes: HSD17B10 and HADHA and HADH
   Evidence: PMID 10407780, 9819701, 9469587

9. HMR_3530, EC 2.3.1.16, 1.1.1.211
   3-oxo-(2S)-methylisocapryloyl-CoA + CoA -> 4-methyl-pentanoyl-CoA + propanoyl-CoA  (mitochondria)
   Genes: HADHA and HADHB and ACAA2
   Evidence: PMID 10407780, 9819701, 9469587

10. HMR_3531, EC 1.3.8.7, 1.3.8.8
   4-methyl-pentanoyl-CoA + FAD -> 4-methyl-trans-2-pentenoyl-CoA + FADH2  (mitochondria)
   Genes: ACADM
   Evidence: PMID 9469587, 9819701, 10407780

11. HMR_3532, EC 4.2.1.17
   4-methyl-trans-2-pentenoyl-CoA + H2O -> 3(S)-hydroxy-4-methyl-pentanoyl-CoA  (mitochondria)
   Genes: HADHA and EHHADH and ECHS1
   Evidence: PMID 10407780, 9819701, 9469587

12. HMR_3533, EC 1.1.1.35, 1.1.1.211
   3(S)-hydroxy-4-methyl-pentanoyl-CoA + NAD+ -> 3-oxo-4-methyl-pentanoyl-CoA + H+ + NADH  (mitochondria)
   Genes: HSD17B10 and HADHA and HADH
   Evidence: PMID 10407780, 9819701, 9469587

13. HMR_3534, EC 2.3.1.16, 1.1.1.211
   3-oxo-4-methyl-pentanoyl-CoA + CoA -> acetyl-CoA + isobutyryl-CoA  (mitochondria)
   Genes: HADHA and HADHB and ACAA2
   Evidence: PMID 10407780, 9819701, 9469587